Nucleotide metabolism - Mycoplasmoides fastidiosum
KEGG pathway mfd01232
Organism: Mycoplasmoides fastidiosum (Prokaryotes > Bacteria > Mycoplasmatota > Mycoplasmoides)
The steps and any description are KEGG's general ones. This genome's genes are matched to them by orthology.
Class: Pathway map

Deoxyribonucleotide biosynthesis, ADP/GDP/CDP/UDP => dATP/dGTP/dCTP/dUTP (module M00053, partly present):
1. ADP => dADP. dADP + Thioredoxin disulfide + H2O <=> Thioredoxin + ADP (R02017, EC 1.17.4.1). Catalysed by ribonucleoside-diphosphate reductase alpha chain: nrdE (NPA10_00290); ribonucleoside-diphosphate reductase beta chain: nrdF (NPA10_00300).
2. dADP <=> dATP. Reaction R01137. No gene is listed for this step.
3. New starting compound: GDP => dGDP. dGDP + Thioredoxin disulfide + H2O <=> GDP + Thioredoxin (R02019, EC 1.17.4.1). Catalysed by ribonucleoside-diphosphate reductase alpha chain: nrdE; ribonucleoside-diphosphate reductase beta chain: nrdF.
4. dGDP <=> dGTP. Reaction R01857. No gene is listed for this step.
5. New starting compound: CDP => dCDP. dCDP + Thioredoxin disulfide + H2O <=> Thioredoxin + CDP (R02024, EC 1.17.4.1). Catalysed by ribonucleoside-diphosphate reductase alpha chain: nrdE; ribonucleoside-diphosphate reductase beta chain: nrdF.
6. dCDP <=> dCTP. Reaction R02326. No gene is listed for this step.
7. New starting compound: UDP <=> dUDP. dUDP + Thioredoxin disulfide + H2O <=> Thioredoxin + UDP (R02018, EC 1.17.4.1). Catalysed by ribonucleoside-diphosphate reductase alpha chain: nrdE; ribonucleoside-diphosphate reductase beta chain: nrdF.
8. dUDP <=> dUTP. Reaction R02331. No gene is listed for this step.

Further reactions:
  dUMP => dTMP. dUMP + 5,10-Methylenetetrahydrofolate <=> Dihydrofolate + dTMP (R02101, EC 2.1.1.45). Catalysed by thymidylate synthase: thyA (NPA10_02625).
  Inosine <=> Hypoxanthine. Inosine + Orthophosphate <=> Hypoxanthine + alpha-D-Ribose 1-phosphate (R01863, EC 2.4.2.1). Catalysed by purine-nucleoside phosphorylase: deoD (NPA10_03290).
  GMP <=> GDP. ATP + GMP <=> ADP + GDP (R00332, EC 2.7.4.8). Catalysed by guanylate kinase: gmk (NPA10_01940).
  UTP => CTP. ATP + UTP + Ammonia <=> ADP + Orthophosphate + CTP (R00571, EC 6.3.4.2). Catalysed by CTP synthase: NPA10_01475.
  UTP => CTP. ATP + UTP + L-Glutamine + H2O <=> ADP + Orthophosphate + CTP + L-Glutamate (R00573, EC 6.3.4.2). Catalysed by CTP synthase: NPA10_01475.
  Guanosine <=> Guanine. Guanosine + Orthophosphate <=> Guanine + alpha-D-Ribose 1-phosphate (R02147, EC 2.4.2.1). Catalysed by purine-nucleoside phosphorylase: deoD.
  Adenine <=> AMP. AMP + Diphosphate <=> Adenine + 5-Phospho-alpha-D-ribose 1-diphosphate (R00190, EC 2.4.2.7). Catalysed by adenine phosphoribosyltransferase: NPA10_00565.
  Hypoxanthine => IMP. IMP + Diphosphate <=> Hypoxanthine + 5-Phospho-alpha-D-ribose 1-diphosphate (R01132, EC 2.4.2.8). Catalysed by hypoxanthine phosphoribosyltransferase: hpt (NPA10_00410).
  Deoxyguanosine <=> Guanine. Deoxyguanosine + Orthophosphate <=> Guanine + 2-Deoxy-D-ribose 1-phosphate (R01969, EC 2.4.2.1). Catalysed by purine-nucleoside phosphorylase: deoD.
  Guanine => GMP. GMP + Diphosphate <=> Guanine + 5-Phospho-alpha-D-ribose 1-diphosphate (R01229, EC 2.4.2.8). Catalysed by hypoxanthine phosphoribosyltransferase: hpt.
  dGMP <=> dGDP. ATP + dGMP <=> ADP + dGDP (R02090, EC 2.7.4.8). Catalysed by guanylate kinase: gmk.
  Uracil => UMP. UMP + Diphosphate <=> Uracil + 5-Phospho-alpha-D-ribose 1-diphosphate (R00966, EC 2.4.2.9). Catalysed by uracil phosphoribosyltransferase: upp (NPA10_00435).
  Deoxyuridine => dUMP. ATP + Deoxyuridine <=> ADP + dUMP (R02099, EC 2.7.1.21). Catalysed by thymidine kinase: NPA10_00590.
  Thymidine => dTMP. ATP + Thymidine <=> ADP + dTMP (R01567, EC 2.7.1.21). Catalysed by thymidine kinase: NPA10_00590.
  Thymidine <=> Thymine. Thymidine + Orthophosphate <=> Thymine + 2-Deoxy-D-ribose 1-phosphate (R01570, EC 2.4.2.4). Catalysed by thymidine phosphorylase: NPA10_00155.
  Adenosine <=> Adenine. Adenosine + Orthophosphate <=> Adenine + alpha-D-Ribose 1-phosphate (R01561, EC 2.4.2.1). Catalysed by purine-nucleoside phosphorylase: deoD.
  Xanthine => Xanthosine 5'-phosphate. Xanthosine 5'-phosphate + Diphosphate <=> Xanthine + 5-Phospho-alpha-D-ribose 1-diphosphate (R02142, EC 2.4.2.8). Catalysed by hypoxanthine phosphoribosyltransferase: hpt.
  Xanthosine <=> Xanthine. Xanthosine + Orthophosphate <=> Xanthine + alpha-D-Ribose 1-phosphate (R02297, EC 2.4.2.1). Catalysed by purine-nucleoside phosphorylase: deoD.
  Deoxyinosine <=> Hypoxanthine. Deoxyinosine + Orthophosphate <=> Hypoxanthine + 2-Deoxy-D-ribose 1-phosphate (R02748, EC 2.4.2.1). Catalysed by purine-nucleoside phosphorylase: deoD.
  Deoxyadenosine <=> Adenine. Deoxyadenosine + Orthophosphate <=> Adenine + 2-Deoxy-D-ribose 1-phosphate (R02557, EC 2.4.2.1). Catalysed by purine-nucleoside phosphorylase: deoD.
